One subsystem of SRR9275203.asm1 (Gibbons-Lab/2021_microbiome_course_data), a genome-scale metabolic model of an organism or community that the file does not name: 3 reactions and 2 genes.
The model file names no subsystems; reactions are grouped by the subsystem or pathway that their identifiers have in BiGG, VMH, KEGG or MetaCyc, so a group may be only a fragment of its pathway.

- N-Acetyl-D-glucosamine 1-phosphate + UTP + H+ -> Diphosphate + UDP-N-acetyl-D-glucosamine in the cytosol. UDP-N-acetylglucosamine diphosphorylase, encoded by k141_27_105.
- Phosphoenolpyruvate + UDP-N-acetyl-D-glucosamine -> Phosphate + UDP-N-acetyl-3-O-(1-carboxyvinyl)-D-glucosamine in the cytosol. UDP-N-acetylglucosamine 1-carboxyvinyltransferase, encoded by k141_70_50.
- Undecaprenyl-diphospho-N-acetylmuramoyl-L-alanyl-gamma-D-glutamyl-L-lysyl-D-alanyl-D-alanine + UDP-N-acetyl-D-glucosamine <-> Undecaprenyl-diphospho-N-acetylmuramoyl-(N-acetylglucosamine)-L-alanyl-gamma-D-glutamyl-L-lysyl-D-alanyl-D-alanine + UDP + H+ in the cytosol. UDP-N-acetylglucosamine-N-acetylmuramyl-(pentapeptide)pyrophosphoryl-undecaprenol N-acetylglucosamine transferase, no gene assigned.

Genes: k141_70_50, k141_27_105

Subsystem: Cell Wall/Membrane/Envelope Metabolism